Glycerophospholipid metabolism in Ruminococcus bromii L2 63
Subsystem of AGORA2 Ruminococcus bromii L2 63, a genome-scale metabolic model of Ruminococcus bromii L2 63, version 2.01. It holds 106 reactions and 12 genes.

- 14-methyl-hexa-decanoyl-ACP + CoA <=> acyl carrier protein + fa12coa,Anteiso-C17:0 CoA Anteisoheptadecanoyl-CoA in the cytosol. 14-methyl-hexa-decanoyl-ACP[acyl-carrier-protein] transferase (EC 2.3.1.180), encoded by 657321.5.peg.737. MetaNetX MNXR53361.
- 2-methylbutanoyl-CoA(4-) + acyl carrier protein <=> 2-methylbutanoyl-ACP,2-methylbutyryl-ACP + CoA in the cytosol. 2-methylbutanoyl-CoA[acyl-carrier-protein] transferase (EC 2.3.1.180), encoded by 657321.5.peg.737. MetaNetX MNXR53357.
- 12-methyl-tetra-decanoyl-ACP + CoA <=> acyl carrier protein + fa4coa,Anteiso-C15:0 CoA Anteisopentadecanoyl-CoA in the cytosol. 12-methyl-tetra-decanoyl-ACP[acyl-carrier-protein] transferase (EC 2.3.1.180), encoded by 657321.5.peg.737. MetaNetX MNXR53360.
- acyl carrier protein + isobutyryl-CoA(4-) <=> 2-methylpropionyl-ACP,isobutyryl-ACP + CoA in the cytosol. 2-methylpropionyl-CoA[acyl-carrier-protein] transferase (EC 2.3.1.180), encoded by 657321.5.peg.737. MetaNetX MNXR53359.
- 14-methyl-pentadecanoyl-ACP + CoA <=> acyl carrier protein + fa6coa,Iso-C16:0 CoA Isohexadecanoyl-CoA in the cytosol. 14-methyl-pentadecanoyl-ACP[acyl-carrier-protein] transferase (EC 2.3.1.180), encoded by 657321.5.peg.737. MetaNetX MNXR53365.
- 15-methyl-hexa-decanoyl-ACP + CoA <=> acyl carrier protein + fa11coa, Iso-C17:0 CoA Isoheptadecanoyl-CoA in the cytosol. 15-methyl-hexa-decanoyl-ACP[acyl-carrier-protein] transferase (EC 2.3.1.180), encoded by 657321.5.peg.737. MetaNetX MNXR53363.
- 13-methyl-tetra-decanoyl-ACP + CoA <=> acyl carrier protein + fa3coa,Iso-C15:0 CoA Isopentadecanoyl-CoA in the cytosol. 13-methyl-tetra-decanoyl-ACP[acyl-carrier-protein] transferase (EC 2.3.1.180), encoded by 657321.5.peg.737. MetaNetX MNXR53362.
- 12-methyl-tridecanoyl-ACP + CoA <=> acyl carrier protein + fa1coa,Iso-C14:0 CoA Isotetradecanoyl-CoA in the cytosol. 12-methyl-tridecanoyl-ACP[acyl-carrier-protein] transferase (EC 2.3.1.180), encoded by 657321.5.peg.737. MetaNetX MNXR53364.
- acyl carrier protein + Isovaleryl-CoA <=> 3-methylbutanoyl-ACP,isovaleryl-ACP + CoA in the cytosol. 3-methylbutanoyl-CoA[acyl-carrier-protein] transferase (EC 2.3.1.180), encoded by 657321.5.peg.737. MetaNetX MNXR53358.
- CoA + Palmitoyl-ACP (n-C16:0ACP) <=> acyl carrier protein + Palmitoyl-CoA (n-C16:0CoA) in the cytosol. hexadecanoyl-ACP[acyl-carrier-protein] transferase (EC 2.3.1.180), encoded by 657321.5.peg.737. MetaNetX MNXR78083.
- CoA + Octadecanoyl-ACP (n-C18:0ACP) <=> acyl carrier protein + Stearoyl-CoA (n-C18:0CoA) in the cytosol. stearyl-ACP[acyl-carrier-protein] transferase (EC 2.3.1.180), encoded by 657321.5.peg.737. MetaNetX MNXR53368.
- CoA + Myristoyl-ACP (n-C14:0ACP) <=> acyl carrier protein + Tetradecanoyl-CoA (n-C14:0CoA) in the cytosol. tetradecanoyl-ACP[acyl-carrier-protein] transferase (EC 2.3.1.180), encoded by 657321.5.peg.737. MetaNetX MNXR53366.
- 1-tetradecanoyl-sn-glycerol 3-phosphate + Tetradecanoyl-CoA (n-C14:0CoA) => CoA + 1,2-ditetradecanoyl-sn-glycerol 3-phosphate in the cytosol. myristoyl-1-acylglycerol-3-phosphate O-acyltransferase (EC 2.3.1.51), encoded by 657321.5.peg.342. MetaNetX MNXR94333.
- CTP + H+ + 1,2-ditetradecanoyl-sn-glycerol 3-phosphate => CDP-1,2-ditetradecanoylglycerol + Diphosphate in the cytosol. CDP-diacylglycerol synthetase (n-C14:0) (EC 2.7.7.41), encoded by 657321.5.peg.529. MetaNetX MNXR82152.
- CDP-1,2-ditetradecanoylglycerol + Glycerol 3-phosphate => CMP + H+ + Phosphatidylglycerophosphate (ditetradecanoyl, n-C14:0) in the cytosol. Phosphatidylglycerol synthase (n-C14:0) (EC 2.7.8.5), encoded by 657321.5.peg.1889 or 657321.5.peg.864. MetaNetX MNXR69693.
- H2O + Phosphatidylglycerophosphate (ditetradecanoyl, n-C14:0) => Phosphatidylglycerol (ditetradecanoyl, n-C14:0) + phosphate in the cytosol. phosphatidylglycerol phosphate phosphatase (n-C14:0) (EC 3.1.3.27), encoded by 657321.5.peg.913. MetaNetX MNXR94243.
- 2 Phosphatidylglycerol (ditetradecanoyl, n-C14:0) <=> cardiolipin (tetratetradecanoyl, n-C14:0) + Glycerol in the cytosol. myristoyl-cardiolipin synthase (EC 2.7.8.-), encoded by 657321.5.peg.1233. MetaNetX MNXR94338.
- 2 Phosphatidylglycerol (dihexadecanoyl, n-C16:0) <=> cardiolipin (tetrahexadecanoyl, n-C16:0) + Glycerol in the cytosol. palmitoyl-cardiolipin synthase (EC 2.7.8.-), encoded by 657321.5.peg.1233. MetaNetX MNXR80553.
- 2 Phosphatidylglycerol (dioctadecanoyl, n-C18:0) <=> cardiolipin (tetraoctadecanoyl, n-C18:0) + Glycerol in the cytosol. stearoyl-cardiolipin synthase (EC 2.7.8.-), encoded by 657321.5.peg.1233. MetaNetX MNXR80555.
- 2 Phosphatidylglycerol (12-methyl-tetradecanoyl, anteiso-C15) <=> cardiolipin (12-methyl-tetradecanoyl, anteiso-C15) + Glycerol in the cytosol. anteisopentadecanoyl-cardiolipin synthase (EC 2.7.8.-), encoded by 657321.5.peg.1233. MetaNetX MNXR80560.
- 2 Phosphatidylglycerol (14-methyl-hexadecanoyl, anteiso-C17) <=> cardiolipin (14-methyl-hexadecanoyl, anteiso-C17) + Glycerol in the cytosol. anteisoheptadecanoyl-cardiolipin synthase (EC 2.7.8.-), encoded by 657321.5.peg.1233. MetaNetX MNXR80557.
- 2 Phosphatidylglycerol (12-methyltridecanoyl, iso-C14) <=> cardiolipin (12-methyl-tridecanoyl, iso-C14) + Glycerol in the cytosol. isotetradecanoyl-cardiolipin synthase (EC 2.7.8.-), encoded by 657321.5.peg.1233. MetaNetX MNXR80558.
- 2 Phosphatidylglycerol (13-methyltetradecanoyl, iso-C15) <=> cardiolipin (13-methyl-tetradecanoyl, iso-C15) + Glycerol in the cytosol. isopentadecanoyl-cardiolipin synthase (EC 2.7.8.-), encoded by 657321.5.peg.1233. MetaNetX MNXR80559.
- 2 Phosphatidylglycerol (14-methylpentadecanoyl, iso-C16) <=> cardiolipin (14-methyl-pentadecanoyl, iso-C16) + Glycerol in the cytosol. isohexadecanoyl-cardiolipin synthase (EC 2.7.8.-), encoded by 657321.5.peg.1233. MetaNetX MNXR80561.
- 2 Phosphatidylglycerol (15-methyl-hexadecanoyl, iso-C17) <=> cardiolipin (15-methyl-hexadecanoyl, iso-C17) + Glycerol in the cytosol. isoheptadecanoyl-cardiolipin synthase (EC 2.7.8.-), encoded by 657321.5.peg.1233. MetaNetX MNXR80556.
- Glycerol + NAD+ => glycerone + H+ + NADH in the cytosol. Glycerol dehydrogenase (EC 1.1.1.6), encoded by 657321.5.peg.1808. MetaNetX MNXR69172.
- 1-octadecanoyl-sn-glycerol 3-phosphate + Stearoyl-CoA (n-C18:0CoA) => CoA + 1,2-dioctadecanoyl-sn-glycerol 3-phosphate in the cytosol. stearoyl-1-acylglycerol-3-phosphate O-acyltransferase (EC 2.3.1.51), encoded by 657321.5.peg.342. MetaNetX MNXR94334.
- CTP + H+ + 1,2-dioctadecanoyl-sn-glycerol 3-phosphate => CDP-1,2-dioctadecanoylglycerol + Diphosphate in the cytosol. CDP-diacylglycerol synthetase (n-C18:0) (EC 2.7.7.41), encoded by 657321.5.peg.529. MetaNetX MNXR82154.
- CDP-1,2-dioctadecanoylglycerol + Glycerol 3-phosphate => CMP + H+ + Phosphatidylglycerophosphate (dioctadecanoyl, n-C18:0) in the cytosol. Phosphatidylglycerol synthase (n-C18:0) (EC 2.7.8.5), encoded by 657321.5.peg.1889 or 657321.5.peg.864. MetaNetX MNXR69698.
- H2O + Phosphatidylglycerophosphate (dioctadecanoyl, n-C18:0) => Phosphatidylglycerol (dioctadecanoyl, n-C18:0) + phosphate in the cytosol. phosphatidylglycerol phosphate phosphatase (n-C18:0) (EC 3.1.3.27), encoded by 657321.5.peg.913. MetaNetX MNXR69686.
- 1-hexadecanoyl-sn-glycerol 3-phosphate + Palmitoyl-CoA (n-C16:0CoA) => CoA + 1,2-dihexadecanoyl-sn-glycerol 3-phosphate in the cytosol. palmitoyl-1-acylglycerol-3-phosphate O-acyltransferase (EC 2.3.1.51), encoded by 657321.5.peg.342. MetaNetX MNXR94332.
- CTP + H+ + 1,2-dihexadecanoyl-sn-glycerol 3-phosphate => CDP-1,2-dihexadecanoylglycerol + Diphosphate in the cytosol. CDP-diacylglycerol synthetase (n-C16:0) (EC 2.7.7.41), encoded by 657321.5.peg.529. MetaNetX MNXR82153.
- CDP-1,2-dihexadecanoylglycerol + Glycerol 3-phosphate => CMP + H+ + Phosphatidylglycerophosphate (dihexadecanoyl, n-C16:0) in the cytosol. Phosphatidylglycerol synthase (n-C16:0) (EC 2.7.8.5), encoded by 657321.5.peg.1889 or 657321.5.peg.864. MetaNetX MNXR69695.
- H2O + Phosphatidylglycerophosphate (dihexadecanoyl, n-C16:0) => Phosphatidylglycerol (dihexadecanoyl, n-C16:0) + phosphate in the cytosol. phosphatidylglycerol phosphate phosphatase (n-C16:0) (EC 3.1.3.27), encoded by 657321.5.peg.913. MetaNetX MNXR69683.
- 1-isotetradecanoyl-sn-glycerol 3-phosphate (12-methyl-tridecanoyl, iso-C14) + fa1coa,Iso-C14:0 CoA Isotetradecanoyl-CoA => CoA + H+ + 1,2-diisotetradecanoyl-sn-glycerol 3-phosphate (12-methyl-tridecanoyl, iso-C14) in the cytosol. isotetradecanoyl-1-acylglycerol-3-phosphate O-acyltransferase (EC 2.3.1.51), encoded by 657321.5.peg.342. MetaNetX MNXR28673.
- CTP + H+ + 1,2-diisotetradecanoyl-sn-glycerol 3-phosphate (12-methyl-tridecanoyl, iso-C14) => CDP-1,2-diisotetradecanoylglycerol (12-methyl-tridecanoyl, iso-C14) + Diphosphate in the cytosol. isotetradecanoyl-phosphatidate cytidylyltransferase (EC 2.7.7.41), encoded by 657321.5.peg.529. MetaNetX MNXR80503.
- CDP-1,2-diisotetradecanoylglycerol (12-methyl-tridecanoyl, iso-C14) + Glycerol 3-phosphate => CMP + H+ + Phosphatidylglycerophosphate (12-methyltridecanoyl, iso-C14) in the cytosol. isotetradecanoyl-CDPdiacylglycerolsn-glycerol-3-phosphate 3-phosphatidyltransferase (EC 2.7.8.5), encoded by 657321.5.peg.1889 or 657321.5.peg.864. MetaNetX MNXR28718.
- H2O + Phosphatidylglycerophosphate (12-methyltridecanoyl, iso-C14) => Phosphatidylglycerol (12-methyltridecanoyl, iso-C14) + phosphate in the cytosol. isotetradecanoyl-Phosphatidylglycerophosphate phosphohydrolase (EC 3.1.3.27), encoded by 657321.5.peg.913. MetaNetX MNXR28724.
- Glycerol 3-phosphate + H+ + fa1coa,Iso-C14:0 CoA Isotetradecanoyl-CoA => 1-isotetradecanoyl-sn-glycerol 3-phosphate (12-methyl-tridecanoyl, iso-C14) + CoA in the cytosol. isotetradecanoyl-glycerol-3-phosphate O-acyltransferase (EC 2.3.1.15), encoded by 657321.5.peg.411 and 657321.5.peg.932. MetaNetX MNXR28664.
- 1-isopentadecanoyl-sn-glycerol 3-phosphate (13-methyl-tetradecanoyl, iso-C15) + fa3coa,Iso-C15:0 CoA Isopentadecanoyl-CoA => CoA + H+ + 1,2-diisopentadecanoyl-sn-glycerol 3-phosphate (13-methyl-tetradecanoyl, iso-C15) in the cytosol. isopentadecanoyl-1-acylglycerol-3-phosphate O-acyltransferase (EC 2.3.1.51), encoded by 657321.5.peg.342. MetaNetX MNXR28674.
- CTP + H+ + 1,2-diisopentadecanoyl-sn-glycerol 3-phosphate (13-methyl-tetradecanoyl, iso-C15) => CDP-1,2-diisopentadecanoylglycerol (13-methyl-tetradecanoyl, iso-C15) + Diphosphate in the cytosol. isopentadecanoyl-phosphatidate cytidylyltransferase (EC 2.7.7.41), encoded by 657321.5.peg.529. MetaNetX MNXR80504.
- CDP-1,2-diisopentadecanoylglycerol (13-methyl-tetradecanoyl, iso-C15) + Glycerol 3-phosphate => CMP + H+ + Phosphatidylglycerophosphate (13-methyltetradecanoyl, iso-C15) in the cytosol. isopentadecanoyl-CDPdiacylglycerolsn-glycerol-3-phosphate 3-phosphatidyltransferase (EC 2.7.8.5), encoded by 657321.5.peg.1889 or 657321.5.peg.864. MetaNetX MNXR28719.
- H2O + Phosphatidylglycerophosphate (13-methyltetradecanoyl, iso-C15) => Phosphatidylglycerol (13-methyltetradecanoyl, iso-C15) + phosphate in the cytosol. isopentadecanoyl-Phosphatidylglycerophosphate phosphohydrolase (EC 3.1.3.27), encoded by 657321.5.peg.913. MetaNetX MNXR28725.
- Glycerol 3-phosphate + H+ + fa3coa,Iso-C15:0 CoA Isopentadecanoyl-CoA => 1-isopentadecanoyl-sn-glycerol 3-phosphate (13-methyl-tetradecanoyl, iso-C15) + CoA in the cytosol. isopentadecanoyl-glycerol-3-phosphate O-acyltransferase (EC 2.3.1.15), encoded by 657321.5.peg.411 and 657321.5.peg.932. MetaNetX MNXR28665.
- 1-isoheptadecanoyl-sn-glycerol 3-phosphate (15-methyl-hexadecanoyl, iso-C17) + fa11coa, Iso-C17:0 CoA Isoheptadecanoyl-CoA => CoA + 1,2-diisoheptadecanoyl-sn-glycerol 3-phosphate (15-methyl-hexadecanoyl, iso-C17) in the cytosol. isoheptadecanoyl-1-acylglycerol-3-phosphate O-acyltransferase (EC 2.3.1.51), encoded by 657321.5.peg.342. MetaNetX MNXR28672.
- CTP + H+ + 1,2-diisoheptadecanoyl-sn-glycerol 3-phosphate (15-methyl-hexadecanoyl, iso-C17) => CDP-1,2-diisoheptadecanoylglycerol (15-methyl-hexadecanoyl, iso-C17) + Diphosphate in the cytosol. isoheptadecanoyl-phosphatidate cytidylyltransferase (EC 2.7.7.41), encoded by 657321.5.peg.529. MetaNetX MNXR80501.
- CDP-1,2-diisoheptadecanoylglycerol (15-methyl-hexadecanoyl, iso-C17) + Glycerol 3-phosphate => CMP + H+ + Phosphatidylglycerophosphate (15-methyl-hexadecanoyl, iso-C17) in the cytosol. isoheptadecanoyl-CDPdiacylglycerolsn-glycerol-3-phosphate 3-phosphatidyltransferase (EC 2.7.8.5), encoded by 657321.5.peg.1889 or 657321.5.peg.864. MetaNetX MNXR28716.
- H2O + Phosphatidylglycerophosphate (15-methyl-hexadecanoyl, iso-C17) => Phosphatidylglycerol (15-methyl-hexadecanoyl, iso-C17) + phosphate in the cytosol. isoheptadecanoyl-Phosphatidylglycerophosphate phosphohydrolase (EC 3.1.3.27), encoded by 657321.5.peg.913. MetaNetX MNXR28722.
- Glycerol 3-phosphate + fa11coa, Iso-C17:0 CoA Isoheptadecanoyl-CoA => 1-isoheptadecanoyl-sn-glycerol 3-phosphate (15-methyl-hexadecanoyl, iso-C17) + CoA in the cytosol. isoheptadecanoyl-glycerol-3-phosphate O-acyltransferase (EC 2.3.1.15), encoded by 657321.5.peg.411 and 657321.5.peg.932. MetaNetX MNXR28662.
- 1-isohexadecanoyl-sn-glycerol 3-phosphate (14-methyl-pentadecanoyl, iso-C16) + fa6coa,Iso-C16:0 CoA Isohexadecanoyl-CoA => CoA + H+ + 1,2-diisohexadecanoyl-sn-glycerol 3-phosphate (14-methyl-pentadecanoyl, iso-C16) in the cytosol. isohexadecanoyl-1-acylglycerol-3-phosphate O-acyltransferase (EC 2.3.1.51), encoded by 657321.5.peg.342. MetaNetX MNXR28676.
- CTP + H+ + 1,2-diisohexadecanoyl-sn-glycerol 3-phosphate (14-methyl-pentadecanoyl, iso-C16) => CDP-1,2-diisohexadecanoylglycerol (14-methyl-pentadecanoyl, iso-C16) + Diphosphate in the cytosol. isohexadecanoyl-phosphatidate cytidylyltransferase (EC 2.7.7.41), encoded by 657321.5.peg.529. MetaNetX MNXR80506.
- CDP-1,2-diisohexadecanoylglycerol (14-methyl-pentadecanoyl, iso-C16) + Glycerol 3-phosphate => CMP + H+ + Phosphatidylglycerophosphate (14-methylpentadecanoyl, iso-C16) in the cytosol. isohexadecanoyl-CDPdiacylglycerolsn-glycerol-3-phosphate 3-phosphatidyltransferase (EC 2.7.8.5), encoded by 657321.5.peg.1889 or 657321.5.peg.864. MetaNetX MNXR28721.
- H2O + Phosphatidylglycerophosphate (14-methylpentadecanoyl, iso-C16) => Phosphatidylglycerol (14-methylpentadecanoyl, iso-C16) + phosphate in the cytosol. isohexadecanoyl-Phosphatidylglycerophosphate phosphohydrolase (EC 3.1.3.27), encoded by 657321.5.peg.913. MetaNetX MNXR28727.
- Glycerol 3-phosphate + H+ + fa6coa,Iso-C16:0 CoA Isohexadecanoyl-CoA => 1-isohexadecanoyl-sn-glycerol 3-phosphate (14-methyl-pentadecanoyl, iso-C16) + CoA in the cytosol. isohexadecanoyl-glycerol-3-phosphate O-acyltransferase (EC 2.3.1.15), encoded by 657321.5.peg.411 and 657321.5.peg.932. MetaNetX MNXR28667.
- 1-anteisopentadecanoyl-sn-glycerol 3-phosphate (12-methyl-tetradecanoyl, anteiso-C15) + fa4coa,Anteiso-C15:0 CoA Anteisopentadecanoyl-CoA => CoA + H+ + 1,2-dianteisopentadecanoyl-sn-glycerol 3-phosphate (12-methyl-tetradecanoyl, anteiso-C15) in the cytosol. anteisopentadecanoyl-1-acylglycerol-3-phosphate O-acyltransferase (EC 2.3.1.51), encoded by 657321.5.peg.342. MetaNetX MNXR28675.
- CTP + H+ + 1,2-dianteisopentadecanoyl-sn-glycerol 3-phosphate (12-methyl-tetradecanoyl, anteiso-C15) => CDP-1,2-dianteisopentadecanoylglycerol (12-methyl-tetradecanoyl, anteiso-C15) + Diphosphate in the cytosol. anteisopentadecanoyl-phosphatidate cytidylyltransferase (EC 2.7.7.41), encoded by 657321.5.peg.529. MetaNetX MNXR80505.
- CDP-1,2-dianteisopentadecanoylglycerol (12-methyl-tetradecanoyl, anteiso-C15) + Glycerol 3-phosphate => CMP + H+ + Phosphatidylglycerophosphate (12-methyl-tetradecanoyl, anteiso-C15) in the cytosol. anteisopentadecanoyl-CDPdiacylglycerolsn-glycerol-3-phosphate 3-phosphatidyltransferase (EC 2.7.8.5), encoded by 657321.5.peg.1889 or 657321.5.peg.864. MetaNetX MNXR28720.
- H2O + Phosphatidylglycerophosphate (12-methyl-tetradecanoyl, anteiso-C15) => Phosphatidylglycerol (12-methyl-tetradecanoyl, anteiso-C15) + phosphate in the cytosol. anteisopentadecanoyl-Phosphatidylglycerophosphate phosphohydrolase (EC 3.1.3.27), encoded by 657321.5.peg.913. MetaNetX MNXR28726.
- fa4coa,Anteiso-C15:0 CoA Anteisopentadecanoyl-CoA + Glycerol 3-phosphate + H+ => 1-anteisopentadecanoyl-sn-glycerol 3-phosphate (12-methyl-tetradecanoyl, anteiso-C15) + CoA in the cytosol. anteisopentadecanoyl-glycerol-3-phosphate O-acyltransferase (EC 2.3.1.15), encoded by 657321.5.peg.411 and 657321.5.peg.932. MetaNetX MNXR28666.
- 1-anteisoheptadecanoyl-sn-glycerol 3-phosphate (14-methyl-hexadecanoyl, anteiso-C17) + fa12coa,Anteiso-C17:0 CoA Anteisoheptadecanoyl-CoA => CoA + 1,2-dianteisoheptadecanoyl-sn-glycerol 3-phosphate (14-methyl-hexadecanoyl, anteiso-C17) in the cytosol. anteisoheptadecanoyl-1-acylglycerol-3-phosphate O-acyltransferase (EC 2.3.1.51), encoded by 657321.5.peg.342. MetaNetX MNXR28671.
- CTP + H+ + 1,2-dianteisoheptadecanoyl-sn-glycerol 3-phosphate (14-methyl-hexadecanoyl, anteiso-C17) => CDP-1,2-dianteisoheptadecanoylglycerol (14-methyl-hexadecanoyl, anteiso-C17) + Diphosphate in the cytosol. anteisoheptadecanoyl-phosphatidate cytidylyltransferase (EC 2.7.7.41), encoded by 657321.5.peg.529. MetaNetX MNXR80502.
- CDP-1,2-dianteisoheptadecanoylglycerol (14-methyl-hexadecanoyl, anteiso-C17) + Glycerol 3-phosphate => CMP + H+ + Phosphatidylglycerophosphate (14-methyl-hexadecanoyl, anteiso-C17) in the cytosol. anteisoheptadecanoyl-CDPdiacylglycerolsn-glycerol-3-phosphate 3-phosphatidyltransferase (EC 2.7.8.5), encoded by 657321.5.peg.1889 or 657321.5.peg.864. MetaNetX MNXR28717.
- H2O + Phosphatidylglycerophosphate (14-methyl-hexadecanoyl, anteiso-C17) => Phosphatidylglycerol (14-methyl-hexadecanoyl, anteiso-C17) + phosphate in the cytosol. anteisoheptadecanoyl-Phosphatidylglycerophosphate phosphohydrolase (EC 3.1.3.27), encoded by 657321.5.peg.913. MetaNetX MNXR28723.
- fa12coa,Anteiso-C17:0 CoA Anteisoheptadecanoyl-CoA + Glycerol 3-phosphate => 1-anteisoheptadecanoyl-sn-glycerol 3-phosphate (14-methyl-hexadecanoyl, anteiso-C17) + CoA in the cytosol. anteisoheptadecanoyl-glycerol-3-phosphate O-acyltransferase (EC 2.3.1.15), encoded by 657321.5.peg.411 and 657321.5.peg.932. MetaNetX MNXR28663.
- 1,2-Diacyl-sn-glycerol (didodecanoyl, n-C12:0) + ATP => ADP + H+ + 1,2-didodecanoyl-sn-glycerol 3-phosphate in the cytosol. diacylglycerol kinase (n-C12:0) (EC 2.7.1.107), encoded by 657321.5.peg.1926. MetaNetX MNXR94179.
- CTP + H+ + 1,2-didodecanoyl-sn-glycerol 3-phosphate => CDP-1,2-didodecanoylglycerol + Diphosphate in the cytosol. CDP-diacylglycerol synthetase (n-C12:0) (EC 2.7.7.41), encoded by 657321.5.peg.529. MetaNetX MNXR68647.
- CDP-1,2-didodecanoylglycerol + Glycerol 3-phosphate => CMP + H+ + Phosphatidylglycerophosphate (didodecanoyl, n-C12:0) in the cytosol. Phosphatidylglycerol synthase (n-C12:0) (EC 2.7.8.5), encoded by 657321.5.peg.1889 or 657321.5.peg.864. MetaNetX MNXR69692.
- H2O + Phosphatidylglycerophosphate (didodecanoyl, n-C12:0) => Phosphatidylglycerol (didodecanoyl, n-C12:0) + phosphate in the cytosol. phosphatidylglycerol phosphate phosphatase (n-C14:0) (EC 3.1.3.27), encoded by 657321.5.peg.913. MetaNetX MNXR69680.
- 1,2-Diacyl-sn-glycerol (ditetradecanoyl, n-C14:0) + ATP => ADP + H+ + 1,2-ditetradecanoyl-sn-glycerol 3-phosphate in the cytosol. diacylglycerol kinase (n-C14:0) (EC 2.7.1.107), encoded by 657321.5.peg.1926. MetaNetX MNXR94180.
- 1,2-Diacyl-sn-glycerol (ditetradec-7-enoyl, n-C14:1) + ATP => ADP + H+ + 1,2-ditetradec-7-enoyl-sn-glycerol 3-phosphate in the cytosol. diacylglycerol kinase (n-C14:1) (EC 2.7.1.107), encoded by 657321.5.peg.1926. MetaNetX MNXR94181.
- CTP + H+ + 1,2-ditetradec-7-enoyl-sn-glycerol 3-phosphate => CDP-1,2-ditetradec-7-enoylglycerol + Diphosphate in the cytosol. CDP-diacylglycerol synthetase (n-C14:1) (EC 2.7.7.41), encoded by 657321.5.peg.529. MetaNetX MNXR68649.
- CDP-1,2-ditetradec-7-enoylglycerol + Glycerol 3-phosphate => CMP + H+ + Phosphatidylglycerophosphate (ditetradec-7-enoyl, n-C14:1) in the cytosol. Phosphatidylglycerol synthase (n-C14:1) (EC 2.7.8.5), encoded by 657321.5.peg.1889 or 657321.5.peg.864. MetaNetX MNXR69694.
- H2O + Phosphatidylglycerophosphate (ditetradec-7-enoyl, n-C14:1) => Phosphatidylglycerol (ditetradec-7-enoyl, n-C14:1) + phosphate in the cytosol. phosphatidylglycerol phosphate phosphatase (n-C14:1) (EC 3.1.3.27), encoded by 657321.5.peg.913. MetaNetX MNXR94244.
- 1,2-Diacyl-sn-glycerol (dihexadecanoyl, n-C16:0) + ATP => ADP + H+ + 1,2-dihexadecanoyl-sn-glycerol 3-phosphate in the cytosol. diacylglycerol kinase (n-C16:0) (EC 2.7.1.107), encoded by 657321.5.peg.1926. MetaNetX MNXR82117.
- 1,2-Diacyl-sn-glycerol (dihexadec-9-enoyl, n-C16:1) + ATP => ADP + H+ + 1,2-dihexadec-9-enoyl-sn-glycerol 3-phosphate in the cytosol. diacylglycerol kinase (n-C16:1) (EC 2.7.1.107), encoded by 657321.5.peg.1926. MetaNetX MNXR94182.
- CTP + H+ + 1,2-dihexadec-9-enoyl-sn-glycerol 3-phosphate => CDP-1,2-dihexadec-9-enoylglycerol + Diphosphate in the cytosol. CDP-diacylglycerol synthetase (n-C16:1) (EC 2.7.7.41), encoded by 657321.5.peg.529. MetaNetX MNXR68652.
- CDP-1,2-dihexadec-9-enoylglycerol + Glycerol 3-phosphate => CMP + H+ + Phosphatidylglycerophosphate (dihexadec-9-enoyl, n-C16:1) in the cytosol. Phosphatidylglycerol synthase (n-C16:1) (EC 2.7.8.5), encoded by 657321.5.peg.1889 or 657321.5.peg.864. MetaNetX MNXR69697.
- H2O + Phosphatidylglycerophosphate (dihexadec-9-enoyl, n-C16:1) => Phosphatidylglycerol (dihexadec-9-enoyl, n-C16:1) + phosphate in the cytosol. phosphatidylglycerol phosphate phosphatase (n-C16:1) (EC 3.1.3.27), encoded by 657321.5.peg.913. MetaNetX MNXR69685.
- 1,2-Diacyl-sn-glycerol (dioctadecanoyl, n-C18:0) + ATP => ADP + H+ + 1,2-dioctadecanoyl-sn-glycerol 3-phosphate in the cytosol. diacylglycerol kinase (n-C18:0) (EC 2.7.1.107), encoded by 657321.5.peg.1926. MetaNetX MNXR94183.
- 1,2-Diacyl-sn-glycerol (dioctadec-11-enoyl, n-C18:1) + ATP => ADP + H+ + 1,2-dioctadec-11-enoyl-sn-glycerol 3-phosphate in the cytosol. diacylglycerol kinase (n-C18:1) (EC 2.7.1.107), encoded by 657321.5.peg.1926. MetaNetX MNXR94184.
- CTP + H+ + 1,2-dioctadec-11-enoyl-sn-glycerol 3-phosphate => CDP-1,2-dioctadec-11-enoylglycerol + Diphosphate in the cytosol. CDP-diacylglycerol synthetase (n-C18:1) (EC 2.7.7.41), encoded by 657321.5.peg.529. MetaNetX MNXR68654.
- CDP-1,2-dioctadec-11-enoylglycerol + Glycerol 3-phosphate => CMP + H+ + Phosphatidylglycerophosphate (dioctadec-11-enoyl, n-C18:1) in the cytosol. Phosphatidylglycerol synthase (n-C18:1) (EC 2.7.8.5), encoded by 657321.5.peg.1889 or 657321.5.peg.864. MetaNetX MNXR69699.
- H2O + Phosphatidylglycerophosphate (dioctadec-11-enoyl, n-C18:1) => Phosphatidylglycerol (dioctadec-11-enoyl, n-C18:1) + phosphate in the cytosol. phosphatidylglycerol phosphate phosphatase (n-C18:1) (EC 3.1.3.27), encoded by 657321.5.peg.913. MetaNetX MNXR69687.
- Dodecanoyl-ACP (n-C12:0ACP) + Glycerol 3-phosphate => 1-acyl-sn-glycerol 3-phosphate(2-) + acyl carrier protein in the cytosol. glycerol-3-phosphate acyltransferase (C12:0) (EC 2.3.1.15), encoded by 657321.5.peg.411 and 657321.5.peg.932. MetaNetX MNXR55513.
- 1-acyl-sn-glycerol 3-phosphate(2-) + Dodecanoyl-ACP (n-C12:0ACP) => acyl carrier protein + 1,2-didodecanoyl-sn-glycerol 3-phosphate in the cytosol. 1-tetradecanoyl-sn-glycerol 3-phosphate O-acyltransferase (n-C12:0) (EC 2.3.1.51), encoded by 657321.5.peg.342. MetaNetX MNXR68311.
- Glycerol 3-phosphate + Myristoyl-ACP (n-C14:0ACP) => 1-tetradecanoyl-sn-glycerol 3-phosphate + acyl carrier protein in the cytosol. glycerol-3-phosphate acyltransferase (C14:0) (EC 2.3.1.15), encoded by 657321.5.peg.411 and 657321.5.peg.932. MetaNetX MNXR69065.
- 1-tetradecanoyl-sn-glycerol 3-phosphate + Myristoyl-ACP (n-C14:0ACP) => acyl carrier protein + 1,2-ditetradecanoyl-sn-glycerol 3-phosphate in the cytosol. 1-tetradecanoyl-sn-glycerol 3-phosphate O-acyltransferase (n-C14:0) (EC 2.3.1.51), encoded by 657321.5.peg.342. MetaNetX MNXR81582.
- Glycerol 3-phosphate + cis-tetradec-7-enoyl-[acyl-carrier protein] (n-C14:1) => 1-tetradec-7-enoyl-sn-glycerol 3-phosphate + acyl carrier protein in the cytosol. glycerol-3-phosphate acyltransferase (C14:1) (EC 2.3.1.15), encoded by 657321.5.peg.411 and 657321.5.peg.932. MetaNetX MNXR69066.
- 1-tetradec-7-enoyl-sn-glycerol 3-phosphate + cis-tetradec-7-enoyl-[acyl-carrier protein] (n-C14:1) => acyl carrier protein + 1,2-ditetradec-7-enoyl-sn-glycerol 3-phosphate in the cytosol. 1-tetradec-7-enoyl-sn-glycerol 3-phosphate O-acyltransferase (n-C14:1) (EC 2.3.1.51), encoded by 657321.5.peg.342. MetaNetX MNXR68313.
- Glycerol 3-phosphate + Palmitoyl-ACP (n-C16:0ACP) => 1-hexadecanoyl-sn-glycerol 3-phosphate + acyl carrier protein in the cytosol. glycerol-3-phosphate acyltransferase (C16:0) (EC 2.3.1.15), encoded by 657321.5.peg.411 and 657321.5.peg.932. MetaNetX MNXR69067.
- 1-hexadecanoyl-sn-glycerol 3-phosphate + Palmitoyl-ACP (n-C16:0ACP) => acyl carrier protein + 1,2-dihexadecanoyl-sn-glycerol 3-phosphate in the cytosol. 1-hexadecanoyl-sn-glycerol 3-phosphate O-acyltransferase (n-C16:0) (EC 2.3.1.51), encoded by 657321.5.peg.342. MetaNetX MNXR81583.
- Glycerol 3-phosphate + cis-hexadec-9-enoyl-[acyl-carrier protein] (n-C16:1) => 1-hexadec-9-enoyl-sn-glycerol 3-phosphate + acyl carrier protein in the cytosol. glycerol-3-phosphate acyltransferase (C16:1) (EC 2.3.1.15), encoded by 657321.5.peg.411 and 657321.5.peg.932. MetaNetX MNXR82925.
- 1-hexadec-9-enoyl-sn-glycerol 3-phosphate + cis-hexadec-9-enoyl-[acyl-carrier protein] (n-C16:1) => acyl carrier protein + 1,2-dihexadec-9-enoyl-sn-glycerol 3-phosphate in the cytosol. 1-hexadec-7-enoyl-sn-glycerol 3-phosphate O-acyltransferase (n-C16:1) (EC 2.3.1.51), encoded by 657321.5.peg.342. MetaNetX MNXR81585.
- Glycerol 3-phosphate + Octadecanoyl-ACP (n-C18:0ACP) => 1-octadecanoyl-sn-glycerol 3-phosphate + acyl carrier protein in the cytosol. glycerol-3-phosphate acyltransferase (C18:0) (EC 2.3.1.15), encoded by 657321.5.peg.411 and 657321.5.peg.932. MetaNetX MNXR82926.
- 1-octadecanoyl-sn-glycerol 3-phosphate + Octadecanoyl-ACP (n-C18:0ACP) => acyl carrier protein + 1,2-dioctadecanoyl-sn-glycerol 3-phosphate in the cytosol. 1-octadecanoyl-sn-glycerol 3-phosphate O-acyltransferase (n-C18:0) (EC 2.3.1.51), encoded by 657321.5.peg.342. MetaNetX MNXR81586.
- Glycerol 3-phosphate + cis-octadec-11-enoyl-[acyl-carrier protein] (n-C18:1) => 1-octadec-11-enoyl-sn-glycerol 3-phosphate + acyl carrier protein in the cytosol. glycerol-3-phosphate acyltransferase (C18:1) (EC 2.3.1.15), encoded by 657321.5.peg.411 and 657321.5.peg.932. MetaNetX MNXR82928.
- 1-octadec-11-enoyl-sn-glycerol 3-phosphate + cis-octadec-11-enoyl-[acyl-carrier protein] (n-C18:1) => acyl carrier protein + 1,2-dioctadec-11-enoyl-sn-glycerol 3-phosphate in the cytosol. 1-octadec-7-enoyl-sn-glycerol 3-phosphate O-acyltransferase (n-C18:1) (EC 2.3.1.51), encoded by 657321.5.peg.342. MetaNetX MNXR81588.
- CTP + Glycerol 3-phosphate + H+ => CDPglycerol + Diphosphate in the cytosol. glycerol-3-phosphate cytidylyltransferase (EC 2.7.7.39), no gene assigned. MetaNetX MNXR99874.
- Glycerol 3-phosphate + NAD+ <=> Dihydroxyacetone phosphate + H+ + NADH in the cytosol. Glycerol-3-Phosphate Dehydrogenase (NAD) (EC 1.1.1.94), encoded by 657321.5.peg.369. MetaNetX MNXR2438.
- Glycerol 3-phosphate + NADP+ => Dihydroxyacetone phosphate + H+ + NADPH in the cytosol. glycerol-3-phosphate dehydrogenase (NADP) (EC 1.1.1.94), encoded by 657321.5.peg.369. Rhea 11099; KEGG R00844; MetaNetX MNXR99877.
- 1,2-Dianteisoheptadecanoyl-sn-glycerol + ATP => ADP + H+ + 1,2-dianteisoheptadecanoyl-sn-glycerol 3-phosphate (14-methyl-hexadecanoyl, anteiso-C17) in the cytosol. anteisoheptadecanoyl-Diacylglycerol kinase (EC 2.7.1.107), encoded by 657321.5.peg.1926. MetaNetX MNXR28711.
- 1,2-Dianteisopentadecanoyl-sn-glycerol + ATP => ADP + H+ + 1,2-dianteisopentadecanoyl-sn-glycerol 3-phosphate (12-methyl-tetradecanoyl, anteiso-C15) in the cytosol. anteisopentadecanoyl-Diacylglycerol kinase (EC 2.7.1.107), encoded by 657321.5.peg.1926. MetaNetX MNXR28714.
- 1,2-Diisoheptadecanoyl-sn-glycerol + ATP => ADP + H+ + 1,2-diisoheptadecanoyl-sn-glycerol 3-phosphate (15-methyl-hexadecanoyl, iso-C17) in the cytosol. isoheptadecanoyl-Diacylglycerol kinase (EC 2.7.1.107), encoded by 657321.5.peg.1926. MetaNetX MNXR28710.
- 1,2-Diisohexadecanoyl-sn-glycerol + ATP => ADP + H+ + 1,2-diisohexadecanoyl-sn-glycerol 3-phosphate (14-methyl-pentadecanoyl, iso-C16) in the cytosol. isohexadecanoyl-Diacylglycerol kinase (EC 2.7.1.107), encoded by 657321.5.peg.1926. MetaNetX MNXR28715.
- 1,2-Diisopentadecanoyl-sn-glycerol + ATP => ADP + H+ + 1,2-diisopentadecanoyl-sn-glycerol 3-phosphate (13-methyl-tetradecanoyl, iso-C15) in the cytosol. isopentadecanoyl-Diacylglycerol kinase (EC 2.7.1.107), encoded by 657321.5.peg.1926. MetaNetX MNXR28713.
- 1,2-Diisotetradecanoyl-sn-glycerol + ATP => ADP + H+ + 1,2-diisotetradecanoyl-sn-glycerol 3-phosphate (12-methyl-tridecanoyl, iso-C14) in the cytosol. isotetradecanoyl-Diacylglycerol kinase (EC 2.7.1.107), encoded by 657321.5.peg.1926. MetaNetX MNXR28712.